Carbon fixation in photosynthetic organisms in Chlamydia trachomatis Ia/SotonIa3
Subsystem of Path2Models BMID000000142280, a genome-scale metabolic model of Chlamydia trachomatis Ia/SotonIa3. It holds 17 reactions and 19 genes.
The model assigns no subsystems; reactions are grouped by the KEGG pathway of their KEGG reaction, so a group may be only a fragment of its pathway. Arrows are two-way because the pipeline did not curate directions.

1. ATP:3-phospho-D-glycerate 1-phosphotransferase (MNXR4189_i), EC 2.7.2.3
   3-phosphonato-D-glyceroyl phosphate(4-) + ADP ⇌ 3-phospho-D-glycerate + ATP  (intracellular)
   Genes: SOTONIA3_00740 or MetaCyc_GJU4_733_MONOMER

2. D-glyceraldehyde-3-phosphate:NADP+ oxidoreductase (phosphorylating) (MNXR2550_i), EC 1.2.1.13, 1.2.1.59
   H(+) + 3-phosphonato-D-glyceroyl phosphate(4-) + NADPH ⇌ NADP(+) + D-glyceraldehyde 3-phosphate + phosphate  (intracellular)
   Genes: SOTONIA3_00539 or MetaCyc_GJU4_536_MONOMER

3. D-glyceraldehyde-3-phosphate:NAD+ oxidoreductase (phosphorylating) (MNXR2549_i), EC 1.2.1.12, 1.2.1.13, 1.2.1.59
   H(+) + NADH(2-) + 3-phosphonato-D-glyceroyl phosphate(4-) ⇌ D-glyceraldehyde 3-phosphate + NAD(+) + phosphate  (intracellular)
   Genes: SOTONIA3_00539

4. D-glyceraldehyde-3-phosphate aldose-ketose-isomerase (MNXR5115_i), EC 5.3.1.1
   glycerone phosphate ⇌ D-glyceraldehyde 3-phosphate  (intracellular)
   Genes: SOTONIA3_00344 or MetaCyc_GJU4_346_MONOMER

5. Sedoheptulose-7-phosphate:D-glyceraldehyde-3-phosphate glycolaldehyde transferase (MNXR56324_i), EC 2.2.1.1
   sedoheptulose 7-phosphate(2-) + D-glyceraldehyde 3-phosphate ⇌ D-xylulose 5-phosphate(2-) + D-ribose 5-phosphate  (intracellular)
   Genes: SOTONIA3_00805 or MetaCyc_GJU4_798_MONOMER

6. D-ribose-5-phosphate aldose-ketose-isomerase (MNXR55894_i), EC 5.3.1.20, 5.3.1.6
   D-ribulose 5-phosphate(2-) ⇌ D-ribose 5-phosphate  (intracellular)
   Genes: SOTONIA3_00222 or MetaCyc_GJU4_224_MONOMER

7. D-Ribulose-5-phosphate 3-epimerase (MNXR4653_i), EC 5.1.3.1
   D-xylulose 5-phosphate(2-) ⇌ D-ribulose 5-phosphate(2-)  (intracellular)
   Genes: SOTONIA3_00123 or MetaCyc_GJU4_125_MONOMER

8. D-Fructose 6-phosphate:D-glyceraldehyde-3-phosphate glycolaldehyde transferase (MNXR35646_i), EC 2.2.1.1
   D-xylulose 5-phosphate(2-) + D-erythrose 4-phosphate(2-) ⇌ D-glyceraldehyde 3-phosphate + beta-D-fructofuranose 6-phosphate(2-)  (intracellular)
   Genes: SOTONIA3_00805 or MetaCyc_GJU4_798_MONOMER

9. D-fructose-1,6-bisphosphate D-glyceraldehyde-3-phosphate-lyase (glycerone-phosphate-forming) (MNXR2184_i), EC 4.1.2.13
   D-fructofuranose 1,6-bisphosphate(4-) ⇌ D-glyceraldehyde 3-phosphate + glycerone phosphate  (intracellular)
   Genes: MetaCyc_GJU4_226_MONOMER

10. D-Fructose-1,6-bisphosphate 1-phosphohydrolase (MNXR39683_i), EC 3.1.3.11
   H2O + D-fructofuranose 1,6-bisphosphate(4-) ⇌ beta-D-fructofuranose 6-phosphate(2-) + phosphate  (intracellular)
   Genes: SOTONIA3_00212

11. (S)-malate:NAD+ oxidoreductase (MNXR3464_i), EC 1.1.1.299, 1.1.1.37, 1.1.1.38
   H(+) + NADH(2-) + oxaloacetate ⇌ NAD(+) + (S)-malate  (intracellular)
   Genes: SOTONIA3_00396

12. (S)-malate:NADP+ oxidoreductase (MNXR3468_i), EC 1.1.1.299, 1.1.1.82
   H(+) + oxaloacetate + NADPH ⇌ NADP(+) + (S)-malate  (intracellular)
   Genes: SOTONIA3_00396 or MetaCyc_GJU4_397_MONOMER

13. (S)-malate:NAD+ oxidoreductase (decarboxylating) (MNXR3470_i), EC 1.1.1.38, 1.1.1.39, 1.1.1.40, 4.1.1.3
   NAD(+) + (S)-malate ⇌ NADH(2-) + CO(2) + pyruvate  (intracellular)
   Genes: MetaCyc_GJU4_397_MONOMER

14. ATP:oxaloacetate carboxy-lyase (transphosphorylating;phosphoenolpyruvate-forming) (MNXR4383_i), EC 4.1.1.49
   CO(2) + ADP + phosphoenolpyruvate ⇌ ATP + oxaloacetate  (intracellular)
   Genes: SOTONIA3_00758 or MetaCyc_GJU4_751_MONOMER

15. phosphate:oxaloacetate carboxy-lyase (adding phosphate;phosphoenolpyruvate-forming) (MNXR4381_i), EC 4.1.1.31
   H(+) + oxaloacetate + phosphate ⇌ CO(2) + H2O + phosphoenolpyruvate  (intracellular)
   Genes: SOTONIA3_00758

16. (S)-Malate:NADP+ oxidoreductase(oxaloacetate-decarboxylating) (MNXR3471_i), EC 1.1.1.38, 1.1.1.39, 1.1.1.40, 4.1.1.3
   CO(2) + pyruvate + NADPH ⇌ NADP(+) + (S)-malate  (intracellular)
   Genes: MetaCyc_GJU4_397_MONOMER

17. L-Aspartate:2-oxoglutarate aminotransferase (MNXR32641_i), EC 2.6.1.1
   oxaloacetate + L-glutamate ⇌ 2-oxoglutarate + L-aspartate(1-)  (intracellular)
   Genes: MetaCyc_GJU4_672_MONOMER